One subsystem of SRR9220169.asm1 (Gibbons-Lab/2021_microbiome_course_data), a genome-scale metabolic model of an organism or community that the file does not name: 3 reactions and 6 genes.
The model file names no subsystems; reactions are grouped by the subsystem or pathway that their identifiers have in BiGG, VMH, KEGG or MetaCyc, so a group may be only a fragment of its pathway.

reaction | equation | compartment | EC | gene rule | PMID
Alcohol dehydrogenase  glycerol  NADP | D-Glyceraldehyde + H+ + NADPH <-> Glycerol + NADP+ | cytosol | 1.1.1.2, 1.1.1.21, 1.1.1.372, 1.1.1.72 | k141_28_32 or k141_32_60 or k141_43_62 or k141_52_53 | -
Dihydroxyacetone kinase | ATP + Dihydroxyacetone -> ADP + Dihydroxyacetone phosphate + H+ | cytosol | 2.7.1.29 | k141_38_54 | -
D-Glyceraldehyde dehydrogenase | D-Glyceraldehyde + H2O + NAD+ -> (R)-Glycerate + 2 H+ + NADH | cytosol | 1.2.1.3 | k141_34_42 | -

Genes: k141_28_32, k141_32_60, k141_43_62, k141_52_53, k141_38_54, k141_34_42

Subsystem: Glycerolipid metabolism